De Novo Triacylglycerol Biosynthesis TG(22:0/15:0/i-15:0) (SMP0102507, PW103547)

Organism: Mus musculus
Category: Metabolic
Propagated by homology from PW036995

Steps
1. NADH + Dihydroxyacetone phosphate + Hydrogen Ion => NAD + Glycerol 3-phosphate; catalysed by Glycerol-3-phosphate dehydrogenase [NAD(+)], cytoplasmic (Gpd1)
2. Docosanoyl-CoA + Glycerol 3-phosphate => Coenzyme A + LPA(22:0/0:0); catalysed by Glycerol-3-phosphate acyltransferase 1, mitochondrial (Gpam)
3. Transport: LPA(22:0/0:0) [Mitochondrial Outer Membrane] => LPA(22:0/0:0) [Endoplasmic Reticulum Membrane]
4. Pentadecanoyl-CoA + LPA(22:0/0:0) => Coenzyme A + PA(22:0/15:0); catalysed by 1-acyl-sn-glycerol-3-phosphate acyltransferase beta (Agpat2)
5. Water + PA(22:0/15:0) => DG(22:0/15:0/0:0) + Phosphate; catalysed by Phosphatidate phosphatase LPIN1 (Lpin1)
6. DG(22:0/15:0/0:0) + Isopentadecanoyl-CoA => Coenzyme A + TG(22:0/15:0/i-15:0); catalysed by Diacylglycerol O-acyltransferase 1 (Dgat1)

Linked pathways
Glycolysis via Dihydroxyacetone phosphate

Proteins
Diacylglycerol O-acyltransferase 1 (Dgat1, Q9Z2A7); Glycerol-3-phosphate acyltransferase 1, mitochondrial (Gpam, Q61586); Phosphatidate phosphatase LPIN1 (Lpin1, Q91ZP3); 1-acyl-sn-glycerol-3-phosphate acyltransferase beta (Agpat2, Q8K3K7); Glycerol-3-phosphate dehydrogenase [NAD(+)], cytoplasmic (Gpd1, P13707)

Metabolites
Coenzyme A; DG(22:0/15:0/0:0); Dihydroxyacetone phosphate; Docosanoyl-CoA; Glycerol 3-phosphate; Hydrogen Ion; Isopentadecanoyl-CoA; LPA(22:0/0:0); NAD; NADH; PA(22:0/15:0); Pentadecanoyl-CoA; Phosphate; TG(22:0/15:0/i-15:0); Water

Summary
A triglyceride (TG, triacylglycerol, TAG, or triacylglyceride) is an ester derived from glycerol and three fatty acids. Triglycerides are the main constituents of body fat in humans and other animals, as well as vegetable fat. They are also present in the blood to enable the bidirectional transference of adipose fat and blood glucose from the liver, and are a major component of human skin oils (Wikipedia). De novo biosynthesis of triglycerides is also known as the phosphatidic acid pathway, and it is mainly associated with the liver and adipose tissue. All membrane-localized enzymes are coloured dark green in the image. First, dihydroxyacetone phosphate (or glycerone phosphate) from glycolysis is used by the cytosolic enzyme glycerol-3-phosphate dehydrogenase [NAD(+)] to synthesize sn-glycerol 3-phosphate. Second, the mitochondrial outer membrane enzyme glycerol-3-phosphate acyltransferase esterifies an acyl-group to the sn-1 position of sn-glycerol 3-phosphate to form 1-acyl-sn-glycerol 3-phosphate (lysophosphatidic acid or LPA). The next three steps are localized to the endoplasmic reticulum membrane. The enzyme 1-acyl-sn-glycerol-3-phosphate acyltransferase converts LPA into phosphatidic acid (1,2-diacyl-sn-glycerol 3-phosphate) by esterifying an acyl-group to the sn-2 position of the glycerol backbone. Next, magnesium-dependent phosphatidate phosphatase catalyzes the conversion of phosphatidic acid into diacylglycerol. Last, the enzyme diacylglycerol O-acyltransferase synthesizes triacylglycerol from diacylglycerol and a fatty acyl-CoA.

References
PMID 8944226